# Metabolic pathways - Paraburkholderia caribensis (part 3 of 11)
KEGG pathway bcai01100
Organism: Paraburkholderia caribensis (Prokaryotes > Bacteria > Betaproteobacteria > Paraburkholderia)
Derived from the reference map by orthology, which does not show that the pathway is active here.

NAD biosynthesis, aspartate => quinolinate => NAD (module M00115, complete in this genome):
(3) Quinolinate <=> Nicotinate D-ribonucleotide. Nicotinate D-ribonucleotide + Diphosphate + CO2 <=> Quinolinate + 5-Phospho-alpha-D-ribose 1-diphosphate (R03348, EC 2.4.2.19). Catalysed by nicotinate-nucleotide pyrophosphorylase (carboxylating): K788_0005876.
(4) Nicotinate D-ribonucleotide <=> Deamino-NAD+. ATP + Nicotinate D-ribonucleotide <=> Diphosphate + Deamino-NAD+ (R03005, EC 2.7.7.18). Catalysed by nicotinate-nucleotide adenylyltransferase: K788_0006650.
(5) Deamino-NAD+ <=> NAD+. ATP + Deamino-NAD+ + Ammonia <=> AMP + Diphosphate + NAD+ (R00189, EC 6.3.1.5). Catalysed by NAD+ synthase: K788_0008324. Alternatively: ATP + Deamino-NAD+ + L-Glutamine + H2O <=> AMP + Diphosphate + NAD+ + L-Glutamate (R00257, EC 6.3.5.1). Catalysed by NAD+ synthase (glutamine-hydrolysing): K788_0006547.

Benzoate degradation, benzoate => catechol / methylbenzoate => methylcatechol (module M00551, complete in this genome):
(1) Benzoate <=> (1R,6S)-1,6-Dihydroxycyclohexa-2,4-diene-1-carboxylate. Benzoate + NADH + H+ + Oxygen <=> (1R,6S)-1,6-Dihydroxycyclohexa-2,4-diene-1-carboxylate + NAD+ (R05621, EC 1.14.12.10). Catalysed by benzoate/toluate 1,2-dioxygenase subunit alpha: K788_0005749; benzoate/toluate 1,2-dioxygenase subunit beta: K788_0005750; benzoate/toluate 1,2-dioxygenase reductase component: K788_0005751.
(2) (1R,6S)-1,6-Dihydroxycyclohexa-2,4-diene-1-carboxylate <=> Catechol. (1R,6S)-1,6-Dihydroxycyclohexa-2,4-diene-1-carboxylate + NAD+ <=> Catechol + NADH + CO2 + H+ (R00813, EC 1.3.1.25). Catalysed by dihydroxycyclohexadiene carboxylate dehydrogenase: K788_0005752.
(3) New starting compound: Toluate <=> cis-1,2-Dihydroxy-4-methylcyclohexa-3,5-diene-1-carboxylate. Toluate + Oxygen + NADH + H+ <=> cis-1,2-Dihydroxy-4-methylcyclohexa-3,5-diene-1-carboxylate + NAD+ (R05290, EC 1.14.12.-). Catalysed by benzoate/toluate 1,2-dioxygenase subunit alpha: K788_0005749; benzoate/toluate 1,2-dioxygenase subunit beta: K788_0005750; benzoate/toluate 1,2-dioxygenase reductase component: K788_0005751.
(4) cis-1,2-Dihydroxy-4-methylcyclohexa-3,5-diene-1-carboxylate <=> 4-Methylcatechol. cis-1,2-Dihydroxy-4-methylcyclohexa-3,5-diene-1-carboxylate + NAD+ <=> 4-Methylcatechol + CO2 + NADH + H+ (R05292, EC 1.3.1.67). Catalysed by dihydroxycyclohexadiene carboxylate dehydrogenase: K788_0005752.
(5) New starting compound: o-Toluate <=> 1,2-Dihydroxy-6-methylcyclohexa-3,5-dienecarboxylate. o-Toluate + Oxygen + NADH + H+ <=> 1,2-Dihydroxy-6-methylcyclohexa-3,5-dienecarboxylate + NAD+ (R05428, EC 1.14.12.-). Catalysed by benzoate/toluate 1,2-dioxygenase subunit alpha: K788_0005749; benzoate/toluate 1,2-dioxygenase subunit beta: K788_0005750; benzoate/toluate 1,2-dioxygenase reductase component: K788_0005751.
(6) 1,2-Dihydroxy-6-methylcyclohexa-3,5-dienecarboxylate <=> 2,3-Dihydroxytoluene. 1,2-Dihydroxy-6-methylcyclohexa-3,5-dienecarboxylate + NAD+ <=> 2,3-Dihydroxytoluene + NADH + CO2 + H+ (R05314, EC 1.3.1.68). Catalysed by dihydroxycyclohexadiene carboxylate dehydrogenase: K788_0005752.
(7) New starting compound: m-Methylbenzoate <=> 1,6-Dihydroxy-5-methylcyclohexa-2,4-dienecarboxylate. m-Methylbenzoate + NADH + Oxygen + H+ <=> 1,6-Dihydroxy-5-methylcyclohexa-2,4-dienecarboxylate + NAD+ (R05665, EC 1.14.12.-). Catalysed by benzoate/toluate 1,2-dioxygenase subunit alpha: K788_0005749; benzoate/toluate 1,2-dioxygenase subunit beta: K788_0005750; benzoate/toluate 1,2-dioxygenase reductase component: K788_0005751.
(8) 1,6-Dihydroxy-5-methylcyclohexa-2,4-dienecarboxylate <=> 2,3-Dihydroxytoluene. 1,6-Dihydroxy-5-methylcyclohexa-2,4-dienecarboxylate + NAD+ <=> 2,3-Dihydroxytoluene + CO2 + NADH + H+ (R05309, EC 1.3.1.-). Catalysed by dihydroxycyclohexadiene carboxylate dehydrogenase: K788_0005752.

PreQ1 biosynthesis, GTP => 7-Aminomethyl-7-deazaguanine (module M00988, complete in this genome):
(1) GTP <=> Formamidopyrimidine nucleoside triphosphate. Reaction R00428 (K788_0007691, K788_0000377), as in step 1 of module M00126.
(2) Formamidopyrimidine nucleoside triphosphate <=> 2,5-Diaminopyrimidine nucleoside triphosphate. Reaction R05046 (K788_0007691, K788_0000377), as in step 2 of module M00126.
(3) 2,5-Diaminopyrimidine nucleoside triphosphate <=> 2,5-Diamino-6-(5'-triphosphoryl-3',4'-trihydroxy-2'-oxopentyl)-amino-4-oxopyrimidine. Reaction R05048 (K788_0007691, K788_0000377), as in step 3 of module M00126.
(4) 2,5-Diamino-6-(5'-triphosphoryl-3',4'-trihydroxy-2'-oxopentyl)-amino-4-oxopyrimidine <=> 7,8-Dihydroneopterin 3'-triphosphate. Reaction R04639 (K788_0007691, K788_0000377), as in step 4 of module M00126.
(5) 7,8-Dihydroneopterin 3'-triphosphate <=> 6-Carboxy-5,6,7,8-tetrahydropterin. 7,8-Dihydroneopterin 3'-triphosphate + H2O <=> 6-Carboxy-5,6,7,8-tetrahydropterin + Acetaldehyde + Triphosphate (R09959, EC 4.1.2.50). Catalysed by 6-pyruvoyltetrahydropterin/6-carboxytetrahydropterin synthase: K788_0003500.
(6) 6-Carboxy-5,6,7,8-tetrahydropterin <=> 7-Carboxy-7-carbaguanine. 6-Carboxy-5,6,7,8-tetrahydropterin <=> 7-Carboxy-7-carbaguanine + Ammonia (R10002, EC 4.3.99.3). Catalysed by 7-carboxy-7-deazaguanine synthase: K788_00017995.
(7) 7-Carboxy-7-carbaguanine <=> 7-Cyano-7-carbaguanine. 2 ATP + Ammonia + 7-Carboxy-7-carbaguanine <=> 2 AMP + 2 Diphosphate + 7-Cyano-7-carbaguanine (R09978, EC 6.3.4.20). Catalysed by 7-cyano-7-deazaguanine synthase: K788_00018000.
(8) 7-Cyano-7-carbaguanine <=> 7-Aminomethyl-7-carbaguanine. 7-Aminomethyl-7-carbaguanine + 2 NADP+ <=> 7-Cyano-7-carbaguanine + 2 NADPH + 2 H+ (R07605, EC 1.7.1.13). Catalysed by 7-cyano-7-deazaguanine reductase: K788_0008405.

Shikimate pathway, phosphoenolpyruvate + erythrose-4P => chorismate (module M00022, complete in this genome):
(1) Phosphoenolpyruvate + D-Erythrose 4-phosphate <=> 2-Dehydro-3-deoxy-D-arabino-heptonate 7-phosphate. Phosphoenolpyruvate + D-Erythrose 4-phosphate + H2O <=> 2-Dehydro-3-deoxy-D-arabino-heptonate 7-phosphate + Orthophosphate (R01826, EC 2.5.1.54). Catalysed by 3-deoxy-7-phosphoheptulonate synthase: K788_0000677, K788_0004847.
(2) 2-Dehydro-3-deoxy-D-arabino-heptonate 7-phosphate <=> 3-Dehydroquinate. 2-Dehydro-3-deoxy-D-arabino-heptonate 7-phosphate <=> 3-Dehydroquinate + Orthophosphate (R03083, EC 4.2.3.4). Catalysed by 3-dehydroquinate synthase: K788_0007766.
(3) 3-Dehydroquinate <=> 3-Dehydroshikimate. 3-Dehydroquinate <=> 3-Dehydroshikimate + H2O (R03084, EC 4.2.1.10). Catalysed by 3-dehydroquinate dehydratase II: K788_0000201, K788_0005092, K788_0006865, K788_0008446.
(4) 3-Dehydroshikimate <=> Shikimate. Shikimate + NADP+ <=> 3-Dehydroshikimate + NADPH + H+ (R02413, EC 1.1.1.25). Catalysed by shikimate dehydrogenase: K788_00034530, K788_0005091.
(5) Shikimate <=> Shikimate 3-phosphate. ATP + Shikimate <=> ADP + Shikimate 3-phosphate (R02412, EC 2.7.1.71). Catalysed by shikimate kinase: K788_0007765.
(6) Shikimate 3-phosphate <=> 5-O-(1-Carboxyvinyl)-3-phosphoshikimate. Phosphoenolpyruvate + Shikimate 3-phosphate <=> Orthophosphate + 5-O-(1-Carboxyvinyl)-3-phosphoshikimate (R03460, EC 2.5.1.19). Catalysed by 3-phosphoshikimate 1-carboxyvinyltransferase: K788_00017405.
(7) 5-O-(1-Carboxyvinyl)-3-phosphoshikimate <=> Chorismate. 5-O-(1-Carboxyvinyl)-3-phosphoshikimate <=> Chorismate + Orthophosphate (R01714, EC 4.2.3.5). Catalysed by chorismate synthase: K788_0006426.

Glyoxylate cycle (module M00012, complete in this genome):
(1) Acetyl-CoA + Oxaloacetate <=> Citrate. Reaction R00351 (K788_0001960, K788_0002072, K788_0003040, K788_0005914, K788_0000946, K788_0005067), as in step 1 of module M00009.
(2) Citrate <=> cis-Aconitate. Reaction R01325 (K788_0000943, K788_0006079), as in step 2 of module M00009.
(3) cis-Aconitate <=> Isocitrate. Reaction R01900 (K788_0000943, K788_0006079), as in step 2 of module M00009.
(4) Isocitrate <=> Glyoxylate. Isocitrate <=> Succinate + Glyoxylate (R00479, EC 4.1.3.1). Catalysed by isocitrate/methylisocitrate lyase: K788_0003142, K788_0003745.
(5) Acetyl-CoA + Glyoxylate <=> (S)-Malate. (S)-Malate + CoA <=> Acetyl-CoA + H2O + Glyoxylate (R00472, EC 2.3.3.9). Catalysed by malate synthase: K788_0000600, K788_0003740, K788_0007892. Alternatively: L-Malyl-CoA <=> Acetyl-CoA + Glyoxylate (R00473, EC 4.1.3.24). Catalysed by malyl-CoA/(S)-citramalyl-CoA lyase: K788_0001579. Then: L-Malyl-CoA + H2O <=> (S)-Malate + CoA (R10612). No gene is listed for this reaction.
(6) (S)-Malate <=> Oxaloacetate. Reaction R00342 (K788_0000949), as in step 10 of module M00009.

Betaine degradation, bacteria, betaine => pyruvate (module M00975, complete in this genome):
(1) Betaine <=> N,N-Dimethylglycine. Betaine + NADH + H+ + Oxygen <=> N,N-Dimethylglycine + NAD+ + Formaldehyde + H2O (R13016, EC 1.14.13.251). Catalysed by glycine betaine monooxygenase A: K788_0002721, K788_0007258; glycine betaine monooxygenase B: K788_0002722, K788_0007257.
(2) N,N-Dimethylglycine <=> Sarcosine. N,N-Dimethylglycine + 2 Oxidized ferredoxin + H2O <=> Sarcosine + Formaldehyde + 2 Reduced ferredoxin + 2 H+ (R13028, EC 1.5.7.3). Catalysed by N,N-dimethylglycine/sarcosine dehydrogenase: K788_0002717; N,N-dimethylglycine/sarcosine dehydrogenase ferredoxin subunit: K788_0002718; N,N-dimethylglycine/sarcosine catabolism electron transfer flavoprotein subunit alpha: K788_0002719; N,N-dimethylglycine/sarcosine catabolism electron transfer flavoprotein subunit beta: K788_0002720.
(3) Sarcosine <=> Glycine. Sarcosine + H2O + Oxygen <=> Glycine + Formaldehyde + Hydrogen peroxide (R00610, EC 1.5.3.1). Catalysed by sarcosine oxidase, subunit alpha: K788_0001587, K788_0008488; sarcosine oxidase, subunit beta: K788_0001589, K788_00042510; sarcosine oxidase, subunit delta: K788_0001588, K788_0008489; sarcosine oxidase, subunit gamma: K788_0001586, K788_0008487. Alternatively: Sarcosine + Tetrahydrofolate + Oxygen <=> Glycine + 5,10-Methylenetetrahydrofolate + Hydrogen peroxide (R12967, EC 1.5.3.24). Catalysed by sarcosine oxidase, subunit alpha: K788_0001587, K788_0008488; sarcosine oxidase, subunit beta: K788_0001589, K788_00042510; sarcosine oxidase, subunit delta: K788_0001588, K788_0008489; sarcosine oxidase, subunit gamma: K788_0001586, K788_0008487. Alternatively: Sarcosine + 2 Oxidized ferredoxin + H2O <=> Glycine + Formaldehyde + 2 Reduced ferredoxin + 2 H+ (R13029, EC 1.5.7.3). Catalysed by N,N-dimethylglycine/sarcosine dehydrogenase: K788_0002717; N,N-dimethylglycine/sarcosine dehydrogenase ferredoxin subunit: K788_0002718; N,N-dimethylglycine/sarcosine catabolism electron transfer flavoprotein subunit alpha: K788_0002719; N,N-dimethylglycine/sarcosine catabolism electron transfer flavoprotein subunit beta: K788_0002720.
(4) Glycine <=> L-Serine. 5,10-Methylenetetrahydrofolate + Glycine + H2O <=> Tetrahydrofolate + L-Serine (R00945, EC 2.1.2.1). Catalysed by glycine hydroxymethyltransferase: K788_0001573, K788_0002691, K788_0002714, K788_0004914, K788_0007058.
(5) L-Serine <=> Pyruvate. L-Serine <=> Pyruvate + Ammonia (R00220, EC 4.3.1.17, 4.3.1.19). Catalysed by L-serine dehydratase: K788_0003639, K788_00042515; threonine dehydratase: K788_0000264, K788_0002031, K788_0004407, K788_0008403; L-serine/L-threonine ammonia-lyase: K788_0003176.

UDP-MurNAc biosynthesis, Fru-6P => UDP-MurNAc (module M00995, complete in this genome):
(1) D-Fructose 6-phosphate <=> D-Glucosamine 6-phosphate. L-Glutamine + D-Fructose 6-phosphate <=> L-Glutamate + D-Glucosamine 6-phosphate (R00768, EC 2.6.1.16). Catalysed by glutamine---fructose-6-phosphate transaminase (isomerizing): K788_0004045, K788_0004577, K788_0007190.
(2) D-Glucosamine 6-phosphate <=> alpha-D-Glucosamine 1-phosphate. alpha-D-Glucosamine 1-phosphate <=> D-Glucosamine 6-phosphate (R02060, EC 5.4.2.10). Catalysed by phosphoglucosamine mutase: K788_0005597.
(3) alpha-D-Glucosamine 1-phosphate <=> N-Acetyl-alpha-D-glucosamine 1-phosphate. Acetyl-CoA + alpha-D-Glucosamine 1-phosphate <=> CoA + N-Acetyl-alpha-D-glucosamine 1-phosphate (R05332, EC 2.3.1.157). Catalysed by bifunctional UDP-N-acetylglucosamine pyrophosphorylase / glucosamine-1-phosphate N-acetyltransferase: K788_0007189.
(4) N-Acetyl-alpha-D-glucosamine 1-phosphate <=> UDP-N-acetyl-alpha-D-glucosamine. UTP + N-Acetyl-alpha-D-glucosamine 1-phosphate <=> Diphosphate + UDP-N-acetyl-alpha-D-glucosamine (R00416, EC 2.7.7.23). Catalysed by bifunctional UDP-N-acetylglucosamine pyrophosphorylase / glucosamine-1-phosphate N-acetyltransferase: K788_0007189.
(5) UDP-N-acetyl-alpha-D-glucosamine <=> UDP-N-acetyl-3-(1-carboxyvinyl)-D-glucosamine. Phosphoenolpyruvate + UDP-N-acetyl-alpha-D-glucosamine <=> UDP-N-acetyl-3-(1-carboxyvinyl)-D-glucosamine + Orthophosphate (R00660, EC 2.5.1.7). Catalysed by UDP-N-acetylglucosamine 1-carboxyvinyltransferase: K788_0002601.
(6) UDP-N-acetyl-3-(1-carboxyvinyl)-D-glucosamine <=> UDP-N-acetylmuramate. UDP-N-acetylmuramate + NAD+ <=> UDP-N-acetyl-3-(1-carboxyvinyl)-D-glucosamine + NADH + H+ (R03191, EC 1.3.1.98). Catalysed by UDP-N-acetylmuramate dehydrogenase: K788_0005959. Alternatively: UDP-N-acetylmuramate + NADP+ <=> UDP-N-acetyl-3-(1-carboxyvinyl)-D-glucosamine + NADPH + H+ (R03192, EC 1.3.1.98). Catalysed by UDP-N-acetylmuramate dehydrogenase: K788_0005959.

Tryptophan biosynthesis, chorismate => tryptophan (module M00023, complete in this genome):
(1) Chorismate <=> Anthranilate. Chorismate + Ammonia <=> Anthranilate + Pyruvate + H2O (R00985, EC 4.1.3.27). Catalysed by anthranilate synthase component I: K788_0002669; anthranilate synthase component II: K788_0002668. Alternatively: Chorismate + L-Glutamine <=> Anthranilate + Pyruvate + L-Glutamate (R00986, EC 4.1.3.27). Catalysed by anthranilate synthase component I: K788_0002669; anthranilate synthase component II: K788_0002668.
(2) Anthranilate <=> N-(5-Phospho-D-ribosyl)anthranilate. N-(5-Phospho-D-ribosyl)anthranilate + Diphosphate <=> Anthranilate + 5-Phospho-alpha-D-ribose 1-diphosphate (R01073, EC 2.4.2.18). Catalysed by anthranilate phosphoribosyltransferase: K788_0002667.
(3) N-(5-Phospho-D-ribosyl)anthranilate <=> 1-(2-Carboxyphenylamino)-1-deoxy-D-ribulose 5-phosphate (R03509, EC 5.3.1.24). Catalysed by phosphoribosylanthranilate isomerase: K788_0000965.
(4) 1-(2-Carboxyphenylamino)-1-deoxy-D-ribulose 5-phosphate <=> Indoleglycerol phosphate. 1-(2-Carboxyphenylamino)-1-deoxy-D-ribulose 5-phosphate <=> Indoleglycerol phosphate + CO2 + H2O (R03508, EC 4.1.1.48). Catalysed by indole-3-glycerol phosphate synthase: K788_00013840.
(5) Indoleglycerol phosphate <=> L-Tryptophan. L-Serine + Indoleglycerol phosphate <=> L-Tryptophan + D-Glyceraldehyde 3-phosphate + H2O (R02722, EC 4.2.1.20). Catalysed by tryptophan synthase alpha chain: K788_0000968; tryptophan synthase beta chain: K788_0000966.

Ornithine biosynthesis, glutamate => ornithine (module M00028, complete in this genome):
(1) L-Glutamate <=> N-Acetyl-L-glutamate. Acetyl-CoA + L-Glutamate <=> CoA + N-Acetyl-L-glutamate (R00259, EC 2.3.1.1). Catalysed by glutamate N-acetyltransferase / amino-acid N-acetyltransferase: K788_0006825; amino-acid N-acetyltransferase: K788_0006521.
(2) N-Acetyl-L-glutamate <=> N-Acetyl-L-glutamate 5-phosphate. ATP + N-Acetyl-L-glutamate <=> ADP + N-Acetyl-L-glutamate 5-phosphate (R02649, EC 2.7.2.8). Catalysed by acetylglutamate kinase: K788_0003478.
(3) N-Acetyl-L-glutamate 5-phosphate <=> N-Acetyl-L-glutamate 5-semialdehyde. N-Acetyl-L-glutamate 5-semialdehyde + Orthophosphate + NADP+ <=> N-Acetyl-L-glutamate 5-phosphate + NADPH + H+ (R03443, EC 1.2.1.38). Catalysed by N-acetyl-gamma-glutamyl-phosphate reductase: K788_0007213.
(4) N-Acetyl-L-glutamate 5-semialdehyde <=> N-Acetylornithine. N-Acetylornithine + 2-Oxoglutarate <=> N-Acetyl-L-glutamate 5-semialdehyde + L-Glutamate (R02283, EC 2.6.1.11). Catalysed by acetylornithine/N-succinyldiaminopimelate aminotransferase: K788_0005864.
(5) N-Acetylornithine <=> L-Ornithine. N-Acetylornithine + H2O <=> Acetate + L-Ornithine (R00669, EC 3.5.1.16). Catalysed by acetylornithine deacetylase: K788_0004408, K788_0007006. Alternatively: N-Acetylornithine + L-Glutamate <=> L-Ornithine + N-Acetyl-L-glutamate (R02282, EC 2.3.1.35). Catalysed by glutamate N-acetyltransferase / amino-acid N-acetyltransferase: K788_0006825.

Pyrimidine degradation, uracil => beta-alanine, thymine => 3-aminoisobutanoate (module M00046, complete in this genome):
(1) Uracil <=> 5,6-Dihydrouracil. 5,6-Dihydrouracil + NAD+ <=> Uracil + NADH + H+ (R00977, EC 1.3.1.1). Catalysed by dihydropyrimidine dehydrogenase (NAD+) subunit PreT: K788_0006471; dihydropyrimidine dehydrogenase (NAD+) subunit PreA: K788_0006472.
(2) 5,6-Dihydrouracil <=> 3-Ureidopropionate. 5,6-Dihydrouracil + H2O <=> 3-Ureidopropionate (R02269, EC 3.5.2.2). Catalysed by dihydropyrimidinase: K788_0006474.
(3) 3-Ureidopropionate <=> beta-Alanine. 3-Ureidopropionate + H2O <=> beta-Alanine + CO2 + Ammonia (R00905, EC 3.5.1.6). Catalysed by beta-ureidopropionase / N-carbamoyl-L-amino-acid hydrolase: K788_0001276, K788_0001420, K788_0004188, K788_0006395, K788_0006470.
(4) New starting compound: Thymine <=> (R)-5,6-Dihydrothymine. (R)-5,6-Dihydrothymine + NAD+ <=> Thymine + NADH + H+ (R11026, EC 1.3.1.1). Catalysed by dihydropyrimidine dehydrogenase (NAD+) subunit PreT: K788_0006471; dihydropyrimidine dehydrogenase (NAD+) subunit PreA: K788_0006472.
(5) (R)-5,6-Dihydrothymine <=> (R)-3-Ureidoisobutyrate. (R)-5,6-Dihydrothymine + H2O <=> (R)-3-Ureidoisobutyrate (R03055, EC 3.5.2.2). Catalysed by dihydropyrimidinase: K788_0006474.
(6) (R)-3-Ureidoisobutyrate <=> (R)-3-Amino-2-methylpropanoate. (R)-3-Ureidoisobutyrate + H2O <=> (R)-3-Amino-2-methylpropanoate + CO2 + Ammonia (R04666, EC 3.5.1.6). Catalysed by beta-ureidopropionase / N-carbamoyl-L-amino-acid hydrolase: K788_0001276, K788_0001420, K788_0004188, K788_0006395, K788_0006470.

Threonine biosynthesis, aspartate => homoserine => threonine (module M00018, complete in this genome):
(1) L-Aspartate <=> 4-Phospho-L-aspartate. Reaction R00480 (K788_0003720, K788_0005648), as in step 1 of module M00016.
(2) 4-Phospho-L-aspartate <=> L-Aspartate 4-semialdehyde. Reaction R02291 (K788_0000962, K788_0005650), as in step 2 of module M00016.
(3) L-Aspartate 4-semialdehyde <=> L-Homoserine. L-Homoserine + NAD+ <=> L-Aspartate 4-semialdehyde + NADH + H+ (R01773, EC 1.1.1.3). Catalysed by homoserine dehydrogenase: K788_0002581. Alternatively: L-Homoserine + NADP+ <=> L-Aspartate 4-semialdehyde + NADPH + H+ (R01775, EC 1.1.1.3). Catalysed by homoserine dehydrogenase: K788_0002581.
(4) L-Homoserine <=> O-Phospho-L-homoserine. ATP + L-Homoserine <=> ADP + O-Phospho-L-homoserine (R01771, EC 2.7.1.39). Catalysed by homoserine kinase type II: K788_0001011.
(5) O-Phospho-L-homoserine <=> L-Threonine. O-Phospho-L-homoserine + H2O <=> L-Threonine + Orthophosphate (R01466, EC 4.2.3.1). Catalysed by threonine synthase: K788_0002582.

Purine degradation, xanthine => urea (module M00546, complete in this genome):
(1) Xanthine <=> Urate. Xanthine + NAD+ + H2O <=> Urate + NADH + H+ (R02103, EC 1.17.1.4). Catalysed by xanthine dehydrogenase YagR molybdenum-binding subunit: K788_0001853, K788_0007320, K788_0008234; xanthine dehydrogenase YagS FAD-binding subunit: K788_0001852, K788_0007319, K788_0008233; xanthine dehydrogenase small subunit: K788_0003348, K788_0004948; xanthine dehydrogenase large subunit: K788_0003347, K788_0004949; xanthine dehydrogenase YagT iron-sulfur-binding subunit: K788_0001851, K788_0007318, K788_0008232.
(2) Urate <=> 5-Hydroxyisourate. Urate + NADH + H+ + Oxygen <=> 5-Hydroxyisourate + NAD+ + H2O (R09514, EC 1.14.13.113). Catalysed by FAD-dependent urate hydroxylase: K788_0001411, K788_0001442.
(3) 5-Hydroxyisourate <=> 5-Hydroxy-2-oxo-4-ureido-2,5-dihydro-1H-imidazole-5-carboxylate. 5-Hydroxyisourate + H2O <=> 5-Hydroxy-2-oxo-4-ureido-2,5-dihydro-1H-imidazole-5-carboxylate (R06601, EC 3.5.2.17). Catalysed by 5-hydroxyisourate hydrolase: K788_0003837.
(4) 5-Hydroxy-2-oxo-4-ureido-2,5-dihydro-1H-imidazole-5-carboxylate <=> (S)-Allantoin. 5-Hydroxy-2-oxo-4-ureido-2,5-dihydro-1H-imidazole-5-carboxylate <=> (S)-Allantoin + CO2 (R06604, EC 4.1.1.97). Catalysed by 2-oxo-4-hydroxy-4-carboxy-5-ureidoimidazoline decarboxylase: K788_0003831.
(5) (S)-Allantoin <=> Allantoate. (S)-Allantoin + H2O <=> Allantoate (R02425, EC 3.5.2.5). Catalysed by allantoinase: K788_0003830.
(6) Allantoate <=> Urea. Allantoate + H2O <=> (S)-Ureidoglycolate + Urea (R02422, EC 3.5.3.4). Catalysed by allantoicase: K788_0003832, K788_0006898.

Nicotinate degradation, nicotinate => fumarate (module M00622, complete in this genome):
(1) Nicotinate <=> 6-Hydroxynicotinate. Nicotinate + H2O + 2 Ferricytochrome <=> 6-Hydroxynicotinate + 2 Ferrocytochrome + 2 H+ (R09473, EC 1.17.2.1). Catalysed by nicotinate dehydrogenase subunit A: K788_0005021, K788_0007377; nicotinate dehydrogenase subunit B: K788_0005022, K788_0007376, K788_0007383.
(2) 6-Hydroxynicotinate <=> 2,5-Dihydroxypyridine. 6-Hydroxynicotinate + NADH + Oxygen + H+ <=> 2,5-Dihydroxypyridine + NAD+ + CO2 + H2O (R08764, EC 1.14.13.114). Catalysed by 6-hydroxynicotinate 3-monooxygenase: K788_0007378.
(3) 2,5-Dihydroxypyridine <=> N-Formylmaleamic acid. 2,5-Dihydroxypyridine + Oxygen <=> N-Formylmaleamic acid (R09125, EC 1.13.11.9). Catalysed by 2,5-dihydroxypyridine 5,6-dioxygenase: K788_0007381.
(4) N-Formylmaleamic acid <=> Maleamate. N-Formylmaleamic acid + H2O <=> Maleamate + Formate (R09126, EC 3.5.1.106). Catalysed by N-formylmaleamate deformylase: K788_0007380.
(5) Maleamate <=> Maleic acid. Maleic acid + Ammonia <=> Maleamate + H2O (R03540, EC 3.5.1.107). Catalysed by maleamate amidohydrolase: K788_0007382.
(6) Maleic acid <=> Fumarate (R01087, EC 5.2.1.1). Catalysed by maleate isomerase: K788_0007379.

Trehalose biosynthesis, D-glucose-1P => trehalose (module M00565, complete in this genome):
(1) D-Glucose 1-phosphate <=> ADP-glucose. ATP + D-Glucose 1-phosphate <=> Diphosphate + ADP-glucose (R00948, EC 2.7.7.27). Catalysed by glucose-1-phosphate adenylyltransferase: K788_0002326.
(2) ADP-glucose <=> Amylose. ADP-glucose + Amylose <=> ADP + Amylose (R02421, EC 2.4.1.21). Catalysed by starch synthase: K788_0002324, K788_0005768.
(3) Amylose <=> Starch (R02110, EC 2.4.1.18). Catalysed by 1,4-alpha-glucan branching enzyme: K788_0000986.
(4) Starch <=> Maltodextrin. Starch + n H2O <=> (n+1) Maltodextrin (R11261, EC 3.2.1.68). Catalysed by isoamylase: K788_0000985, K788_0005769, K788_0008542.
(5) Maltodextrin <=> 1-alpha-D-[(1->4)-alpha-D-Glucosyl](n-1)-alpha-D-glucopyranoside (R01824, EC 5.4.99.15). Catalysed by (1->4)-alpha-D-glucan 1-alpha-D-glucosylmutase: K788_0000982.
(6) 1-alpha-D-[(1->4)-alpha-D-Glucosyl](n-1)-alpha-D-glucopyranoside <=> alpha,alpha-Trehalose. 1-alpha-D-[(1->4)-alpha-D-Glucosyl](n-1)-alpha-D-glucopyranoside + H2O <=> alpha,alpha-Trehalose + Maltodextrin (R11256, EC 3.2.1.141). Catalysed by maltooligosyltrehalose trehalohydrolase: K788_0000984.

Pyrimidine deoxyribonucleotide biosynthesis, UDP => dTTP (module M00938, complete in this genome):
(1) UDP <=> dUDP. Reaction R02018 (K788_0003121, K788_0006852, K788_0006855), as in step 7 of module M00053.
(2) dUDP <=> dUTP. Reaction R02331 (K788_0007517), as in step 8 of module M00053.
(3) dUTP <=> dUMP. dUTP + H2O <=> dUMP + Diphosphate (R02100, EC 3.6.1.23). Catalysed by dUTP diphosphatase: K788_0005889.
(4) dUMP <=> dTMP. dUMP + 5,10-Methylenetetrahydrofolate <=> Dihydrofolate + dTMP (R02101, EC 2.1.1.45). Catalysed by thymidylate synthase: K788_0003429.
(5) dTMP <=> dTDP. ATP + dTMP <=> ADP + dTDP (R02094, EC 2.7.4.9). Catalysed by dTMP kinase: K788_0004465.
(6) dTDP <=> dTTP. ATP + dTDP <=> ADP + dTTP (R02093, EC 2.7.4.6). Catalysed by nucleoside-diphosphate kinase: K788_0007517.

Adenine ribonucleotide degradation, AMP => Urate (module M00958, complete in this genome):
(1) AMP <=> IMP. Reaction R00181. No gene is listed for this step.
(2) IMP <=> Inosine. IMP + H2O <=> Inosine + Orthophosphate (R01126, EC 3.1.3.5). Catalysed by 5'-nucleotidase: K788_0008404; 5'/3'-nucleotidase: K788_0006249, K788_0007957.
(3) From the substrate of step 1: AMP <=> Adenosine. AMP + H2O <=> Adenosine + Orthophosphate (R00183, EC 3.1.3.5). Catalysed by 5'-nucleotidase: K788_0008404; 5'/3'-nucleotidase: K788_0006249, K788_0007957.
(4) Adenosine <=> Inosine. Adenosine + H2O <=> Inosine + Ammonia (R01560, EC 3.5.4.4). Catalysed by purine-nucleoside/S-methyl-5'-thioadenosine phosphorylase / adenosine deaminase: K788_0007968.
(5) Inosine <=> Hypoxanthine. Inosine + Orthophosphate <=> Hypoxanthine + alpha-D-Ribose 1-phosphate (R01863, EC 2.4.2.1). Catalysed by purine-nucleoside/S-methyl-5'-thioadenosine phosphorylase / adenosine deaminase: K788_0007968; purine/pyrimidine-nucleoside phosphorylase: K788_0001632.
(6) Hypoxanthine <=> Xanthine. Hypoxanthine + NAD+ + H2O <=> Xanthine + NADH + H+ (R01768, EC 1.17.1.4). Catalysed by xanthine dehydrogenase YagR molybdenum-binding subunit: K788_0001853, K788_0007320, K788_0008234; xanthine dehydrogenase YagS FAD-binding subunit: K788_0001852, K788_0007319, K788_0008233; xanthine dehydrogenase small subunit: K788_0003348, K788_0004948; xanthine dehydrogenase large subunit: K788_0003347, K788_0004949; xanthine dehydrogenase YagT iron-sulfur-binding subunit: K788_0001851, K788_0007318, K788_0008232.
(7) Xanthine <=> Urate. Reaction R02103 (K788_0001853, K788_0007320, K788_0008234, K788_0001852, K788_0007319, K788_0008233, K788_0003348, K788_0004948, K788_0003347, K788_0004949, K788_0001851, K788_0007318, K788_0008232), as in step 1 of module M00546.

Guanine ribonucleotide biosynthesis, IMP => GDP,GTP (module M00050, complete in this genome):
(1) IMP <=> Xanthosine 5'-phosphate. IMP + NAD+ + H2O <=> Xanthosine 5'-phosphate + NADH + H+ (R01130, EC 1.1.1.205). Catalysed by IMP dehydrogenase: K788_0003804.
(2) Xanthosine 5'-phosphate <=> GMP. ATP + Xanthosine 5'-phosphate + Ammonia <=> AMP + Diphosphate + GMP (R01230, EC 6.3.5.2). Catalysed by GMP synthase (glutamine-hydrolysing): K788_0000603, K788_0003590, K788_0003807. Alternatively: ATP + Xanthosine 5'-phosphate + L-Glutamine + H2O <=> AMP + Diphosphate + GMP + L-Glutamate (R01231, EC 6.3.5.2). Catalysed by GMP synthase (glutamine-hydrolysing): K788_0000603, K788_0003590, K788_0003807.
(3) GMP <=> GDP. ATP + GMP <=> ADP + GDP (R00332, EC 2.7.4.8). Catalysed by guanylate kinase: K788_0003292.
(4) GDP <=> GTP. ATP + GDP <=> ADP + GTP (R00330, EC 2.7.4.6). Catalysed by nucleoside-diphosphate kinase: K788_0007517.

Pyrimidine ribonucleotide biosynthesis, UMP => UDP/UTP,CDP/CTP (module M00052, complete in this genome):
(1) UMP <=> UDP. ATP + UMP <=> ADP + UDP (R00158, EC 2.7.4.22). Catalysed by uridylate kinase: K788_0003780.
(2) UDP <=> UTP. ATP + UDP <=> ADP + UTP (R00156, EC 2.7.4.6). Catalysed by nucleoside-diphosphate kinase: K788_0007517.
(3) UTP <=> CTP. ATP + UTP + Ammonia <=> ADP + Orthophosphate + CTP (R00571, EC 6.3.4.2). Catalysed by CTP synthase: K788_0007500. Alternatively: ATP + UTP + L-Glutamine + H2O <=> ADP + Orthophosphate + CTP + L-Glutamate (R00573, EC 6.3.4.2). Catalysed by CTP synthase: K788_0007500.
(4) CTP <=> CDP. ATP + CDP <=> ADP + CTP (R00570, EC 2.7.4.6). Catalysed by nucleoside-diphosphate kinase: K788_0007517.

ADP-LDmanHep biosynthesis, sedoheptulose-7P => ADP-LDmanHep (module M00064, complete in this genome):
(1) Sedoheptulose 7-phosphate <=> D-glycero-beta-D-manno-Heptose 7-phosphate (R05645, EC 5.3.1.28). Catalysed by D-sedoheptulose 7-phosphate isomerase: K788_0007828, K788_0008017.
(2) D-glycero-beta-D-manno-Heptose 7-phosphate <=> D-glycero-beta-D-manno-Heptose 1,7-bisphosphate. ATP + D-glycero-beta-D-manno-Heptose 7-phosphate <=> ADP + D-glycero-beta-D-manno-Heptose 1,7-bisphosphate (R05646, EC 2.7.1.167). Catalysed by D-glycero-beta-D-manno-heptose-7-phosphate kinase: K788_0003387.
(3) D-glycero-beta-D-manno-Heptose 1,7-bisphosphate <=> D-glycero-beta-D-manno-Heptose 1-phosphate. D-glycero-beta-D-manno-Heptose 1,7-bisphosphate + H2O <=> D-glycero-beta-D-manno-Heptose 1-phosphate + Orthophosphate (R05647, EC 3.1.3.82). Catalysed by D-glycero-D-manno-heptose 1,7-bisphosphate phosphatase: K788_0004706, K788_0006790, K788_0007830.
(4) D-glycero-beta-D-manno-Heptose 1-phosphate <=> ADP-D-glycero-beta-D-manno-heptose. ATP + D-glycero-beta-D-manno-Heptose 1-phosphate <=> Diphosphate + ADP-D-glycero-beta-D-manno-heptose (R05644, EC 2.7.7.70). Catalysed by D-glycero-beta-D-manno-heptose 1-phosphate adenylyltransferase: K788_0004119.
(5) ADP-D-glycero-beta-D-manno-heptose <=> ADP-L-glycero-beta-D-manno-heptose (R05176, EC 5.1.3.20). Catalysed by ADP-L-glycero-D-manno-heptose 6-epimerase: K788_0003388.

Tyrosine degradation, tyrosine => homogentisate (module M00044, complete in this genome):
(1) L-Tyrosine <=> 3-(4-Hydroxyphenyl)pyruvate. L-Tyrosine + 2-Oxoglutarate <=> 3-(4-Hydroxyphenyl)pyruvate + L-Glutamate (R00734, EC 2.6.1.1, 2.6.1.57, 2.6.1.9). Catalysed by aspartate aminotransferase: K788_0000524; histidinol-phosphate aminotransferase: K788_0002604, K788_0003379, K788_0004025; aromatic-amino-acid transaminase: K788_0002207, K788_0003173.
(2) 3-(4-Hydroxyphenyl)pyruvate <=> Homogentisate. 3-(4-Hydroxyphenyl)pyruvate + Oxygen <=> Homogentisate + CO2 (R02521, EC 1.13.11.27). Catalysed by 4-hydroxyphenylpyruvate dioxygenase: K788_0000297, K788_0007224.
(3) Homogentisate <=> 4-Maleylacetoacetate. Homogentisate + Oxygen <=> 4-Maleylacetoacetate (R02519, EC 1.13.11.5). Catalysed by homogentisate 1,2-dioxygenase: K788_0004930.
(4) 4-Maleylacetoacetate <=> 4-Fumarylacetoacetate (R03181, EC 5.2.1.2). Catalysed by maleylacetoacetate isomerase: K788_0004031.
(5) 4-Fumarylacetoacetate <=> Acetoacetate + Fumarate. Acetoacetate + Fumarate <=> 4-Fumarylacetoacetate + H2O (R01364, EC 3.7.1.2). Catalysed by fumarylacetoacetase: K788_0000183, K788_0004931, K788_0007096; fumarylacetoacetate (FAA) hydrolase: K788_0004124.

Histidine degradation, histidine => N-formiminoglutamate => glutamate (module M00045, complete in this genome):
(1) L-Histidine <=> Urocanate. L-Histidine <=> Urocanate + Ammonia (R01168, EC 4.3.1.3). Catalysed by histidine ammonia-lyase: K788_0002293, K788_0003331, K788_0007594.
(2) Urocanate <=> 4-Imidazolone-5-propanoate. 4-Imidazolone-5-propanoate <=> Urocanate + H2O (R02914, EC 4.2.1.49). Catalysed by urocanate hydratase: K788_0002295.
(3) 4-Imidazolone-5-propanoate <=> N-Formimino-L-glutamate. 4-Imidazolone-5-propanoate + H2O <=> N-Formimino-L-glutamate (R02288, EC 3.5.2.7). Catalysed by imidazolonepropionase: K788_0002297.
(4) N-Formimino-L-glutamate <=> N-Formyl-L-glutamate. N-Formimino-L-glutamate + H2O <=> N-Formyl-L-glutamate + Ammonia (R02286, EC 3.5.3.13). Catalysed by formimidoylglutamate deiminase: K788_0002298.
(5) N-Formyl-L-glutamate <=> L-Glutamate. N-Formyl-L-glutamate + H2O <=> Formate + L-Glutamate (R00525, EC 3.5.1.68). Catalysed by N-formylglutamate deformylase: K788_0002299, K788_0007275, K788_0007278.

Pantothenate biosynthesis, valine/L-aspartate => pantothenate (module M00119, complete in this genome):
(1) L-Valine <=> 3-Methyl-2-oxobutanoic acid. Reaction R01214 (K788_0006735), as in step 5 of module M00019.
(2) 3-Methyl-2-oxobutanoic acid <=> 2-Dehydropantoate. 5,10-Methylenetetrahydrofolate + 3-Methyl-2-oxobutanoic acid + H2O <=> Tetrahydrofolate + 2-Dehydropantoate (R01226, EC 2.1.2.11). Catalysed by 3-methyl-2-oxobutanoate hydroxymethyltransferase: K788_0004865.
(3) 2-Dehydropantoate <=> (R)-Pantoate. (R)-Pantoate + NADP+ <=> 2-Dehydropantoate + NADPH + H+ (R02472, EC 1.1.1.169). Catalysed by 2-dehydropantoate 2-reductase: K788_0000337, K788_0000584, K788_0001605, K788_00016400, K788_0005088, K788_0005256, K788_0008147.
